miBC2022_Adlercreutzia_agrestimuris_DSM109821-draft (thh32/MiMiC2), a genome-scale metabolic model of an organism or community that the file does not name: subsystems with one or two reactions (part 4 of 4)

5'-deoxyadenosine degradation II
1. 5-Methylthio-5-deoxy-D-ribose-1-phosphate ketol-isomerase (rxn03057_c0), EC 5.3.1.23
   methylthioribose-1-phosphate <=> methylthioribulose-1-phosphate  (cytosol)
   Genes: NODE_5_length_122310_cov_510.707076_37192_36215
2. 5-deoxyribose-1-phosphate isomerase (rxn39251_c0), EC 5.3.1.23
   5-Deoxyribose-1-phosphate <=> 5-deoxy-D-ribulose-1-phosphate-c0  (cytosol)
   Genes: NODE_5_length_122310_cov_510.707076_37192_36215

4-amino-2-methyl-5-diphosphomethylpyrimidine biosynthesis II
1. ATP:4-amino-2-methyl-5-phosphomethylpyrimidine phosphotransferase (rxn03108_c0), EC 2.7.4.7
   H+ + ATP + 4-Amino-5-phosphomethyl-2-methylpyrimidine <=> ADP + 4-Amino-2-methyl-5-diphosphomethylpyrimidine  (cytosol)
   Genes: NODE_4_length_266613_cov_517.360375_247326_248774

leukotriene biosynthesis
1. rxn03427 (rxn03427_c0), EC 3.4.13.19
   H2O + LTD4 <=> Glycine + LTE4  (cytosol)
   Genes: NODE_2_length_567955_cov_523.335866_10614_9121

gliotoxin biosynthesis
1. rxn03427 (rxn03427_c0), EC 3.4.13.19
   H2O + LTD4 <=> Glycine + LTE4  (cytosol)
   Genes: NODE_2_length_567955_cov_523.335866_10614_9121

PYR-TO-BUT-NADPH
1. (S)-3-Hydroxybutanoyl-CoA:NADP+ oxidoreductase (rxn03861_c0), EC 1.1.1.36
   2 H+ + NADPH + Acetoacetyl-CoA => NADP + 3-Hydroxybutanoyl-CoA  (cytosol)
   Genes: NODE_3_length_287758_cov_510.490171_35576_36316

flavin biosynthesis II (archaea)
1. GTP 8,9-hydrolase (phosphate-forming) (rxn05058_c0), EC 3.5.4.29
   3 H2O + GTP => 2 H+ + 2 Phosphate + 2-Amino-5-formylamino-6-(5-phosphoribosylamino)pyrimidin-4(3H)-one  (cytosol)
   Genes: NODE_1_length_816679_cov_539.332728_542500_543054

candicidin biosynthesis
1. Acetyl-CoA carbon-dioxide ligase (rxn05321_c0), EC 2.1.3.15
   Acetyl-CoA + carboxybiotin => Malonyl-CoA + BIOT  (cytosol)
   Genes: (NODE_1_length_816679_cov_539.332728_279642_281045 or NODE_2_length_567955_cov_523.335866_93301_94650) and NODE_3_length_287758_cov_510.490171_39852_40697 and NODE_3_length_287758_cov_510.490171_38802_39569
2. Acetyl-CoA:carbon-dioxide ligase (ADP-forming) (rxn06673_c0), EC 2.1.3.15
   Acetyl-CoA + Carboxybiotin-carboxyl-carrier protein => Malonyl-CoA + Holo-[carboxylase]  (cytosol)
   Genes: (NODE_1_length_816679_cov_539.332728_279642_281045 or NODE_2_length_567955_cov_523.335866_93301_94650) and NODE_3_length_287758_cov_510.490171_39852_40697 and NODE_3_length_287758_cov_510.490171_38802_39569

fatty acid biosynthesis (plant mitochondria)
1. Malonyl-CoA:[acyl-carrier-protein] S-malonyltransferase (rxn05465_c0), EC 2.3.1.39
   Malonyl-CoA + ACP => CoA + Malonyl-acyl-carrierprotein-  (cytosol)

mupirocin biosynthesis
1. Malonyl-CoA:[acyl-carrier-protein] S-malonyltransferase (rxn05465_c0), EC 2.3.1.39
   Malonyl-CoA + ACP => CoA + Malonyl-acyl-carrierprotein-  (cytosol)

bryostatin biosynthesis
1. Malonyl-CoA:[acyl-carrier-protein] S-malonyltransferase (rxn05465_c0), EC 2.3.1.39
   Malonyl-CoA + ACP => CoA + Malonyl-acyl-carrierprotein-  (cytosol)

pederin biosynthesis
1. Malonyl-CoA:[acyl-carrier-protein] S-malonyltransferase (rxn05465_c0), EC 2.3.1.39
   Malonyl-CoA + ACP => CoA + Malonyl-acyl-carrierprotein-  (cytosol)

PWY1YI0-6
1. quinone reductase (rxn05747_c0), EC 7.1.1.2, 1.6.5.3
   H+ + NADH + Menaquinone 7 => NAD + mql7  (cytosol)
   Genes: NODE_2_length_567955_cov_523.335866_264376_266148 and (NODE_3_length_287758_cov_510.490171_149496_150536 or NODE_4_length_266613_cov_517.360375_17037_18656) and NODE_4_length_266613_cov_517.360375_11713_13764 and NODE_4_length_266613_cov_517.360375_15559_16971
2. quinone reductase (rxn08976_c0), EC 7.1.1.2, 1.6.5.3
   H+ + NADH + 2-Demethylmenaquinone 8 => NAD + 2-Demethylmenaquinol 8  (cytosol)
   Genes: NODE_2_length_567955_cov_523.335866_264376_266148 and (NODE_3_length_287758_cov_510.490171_149496_150536 or NODE_4_length_266613_cov_517.360375_17037_18656) and NODE_4_length_266613_cov_517.360375_11713_13764 and NODE_4_length_266613_cov_517.360375_15559_16971

vitamin K-epoxide cycle
1. quinone reductase (rxn05747_c0), EC 7.1.1.2, 1.6.5.3
   H+ + NADH + Menaquinone 7 => NAD + mql7  (cytosol)
   Genes: NODE_2_length_567955_cov_523.335866_264376_266148 and (NODE_3_length_287758_cov_510.490171_149496_150536 or NODE_4_length_266613_cov_517.360375_17037_18656) and NODE_4_length_266613_cov_517.360375_11713_13764 and NODE_4_length_266613_cov_517.360375_15559_16971
2. quinone reductase (rxn08976_c0), EC 7.1.1.2, 1.6.5.3
   H+ + NADH + 2-Demethylmenaquinone 8 => NAD + 2-Demethylmenaquinol 8  (cytosol)
   Genes: NODE_2_length_567955_cov_523.335866_264376_266148 and (NODE_3_length_287758_cov_510.490171_149496_150536 or NODE_4_length_266613_cov_517.360375_17037_18656) and NODE_4_length_266613_cov_517.360375_11713_13764 and NODE_4_length_266613_cov_517.360375_15559_16971

MQL6-NADH-OXIDO
1. quinone reductase (rxn05747_c0), EC 7.1.1.2, 1.6.5.3
   H+ + NADH + Menaquinone 7 => NAD + mql7  (cytosol)
   Genes: NODE_2_length_567955_cov_523.335866_264376_266148 and (NODE_3_length_287758_cov_510.490171_149496_150536 or NODE_4_length_266613_cov_517.360375_17037_18656) and NODE_4_length_266613_cov_517.360375_11713_13764 and NODE_4_length_266613_cov_517.360375_15559_16971
2. quinone reductase (rxn08976_c0), EC 7.1.1.2, 1.6.5.3
   H+ + NADH + 2-Demethylmenaquinone 8 => NAD + 2-Demethylmenaquinol 8  (cytosol)
   Genes: NODE_2_length_567955_cov_523.335866_264376_266148 and (NODE_3_length_287758_cov_510.490171_149496_150536 or NODE_4_length_266613_cov_517.360375_17037_18656) and NODE_4_length_266613_cov_517.360375_11713_13764 and NODE_4_length_266613_cov_517.360375_15559_16971

pyruvate fermentation to butanoate
1. pyruvate ferredoxin oxidoreductase (rxn05938_c0), EC 1.2.7.1
   CO2 + H+ + Acetyl-CoA + 2 Reducedferredoxin <=> Pyruvate + CoA + 2 Oxidizedferredoxin  (cytosol)
   Genes: (NODE_1_length_816679_cov_539.332728_41152_37604 or NODE_4_length_266613_cov_517.360375_175072_178590) and NODE_2_length_567955_cov_523.335866_20561_21733 and NODE_2_length_567955_cov_523.335866_21757_22659
2. 2-oxobutanoate:ferredoxin 2-oxidoreductase (CoA-propionylating) (rxn05940_c0), EC 1.2.7.7
   CoA + 2-Oxobutyrate + 2 Oxidizedferredoxin => CO2 + H+ + Propionyl-CoA + 2 Reducedferredoxin  (cytosol)
   Genes: (NODE_1_length_816679_cov_539.332728_41152_37604 or NODE_4_length_266613_cov_517.360375_175072_178590) and NODE_2_length_567955_cov_523.335866_21835_22665 and NODE_2_length_567955_cov_523.335866_20561_21733 and NODE_3_length_287758_cov_510.490171_68494_69537 and NODE_3_length_287758_cov_510.490171_69567_70295

reductive monocarboxylic acid cycle
1. pyruvate ferredoxin oxidoreductase (rxn05938_c0), EC 1.2.7.1
   CO2 + H+ + Acetyl-CoA + 2 Reducedferredoxin <=> Pyruvate + CoA + 2 Oxidizedferredoxin  (cytosol)
   Genes: (NODE_1_length_816679_cov_539.332728_41152_37604 or NODE_4_length_266613_cov_517.360375_175072_178590) and NODE_2_length_567955_cov_523.335866_20561_21733 and NODE_2_length_567955_cov_523.335866_21757_22659
2. 2-oxobutanoate:ferredoxin 2-oxidoreductase (CoA-propionylating) (rxn05940_c0), EC 1.2.7.7
   CoA + 2-Oxobutyrate + 2 Oxidizedferredoxin => CO2 + H+ + Propionyl-CoA + 2 Reducedferredoxin  (cytosol)
   Genes: (NODE_1_length_816679_cov_539.332728_41152_37604 or NODE_4_length_266613_cov_517.360375_175072_178590) and NODE_2_length_567955_cov_523.335866_21835_22665 and NODE_2_length_567955_cov_523.335866_20561_21733 and NODE_3_length_287758_cov_510.490171_68494_69537 and NODE_3_length_287758_cov_510.490171_69567_70295

pyruvate fermentation to ethanol III
1. pyruvate ferredoxin oxidoreductase (rxn05938_c0), EC 1.2.7.1
   CO2 + H+ + Acetyl-CoA + 2 Reducedferredoxin <=> Pyruvate + CoA + 2 Oxidizedferredoxin  (cytosol)
   Genes: (NODE_1_length_816679_cov_539.332728_41152_37604 or NODE_4_length_266613_cov_517.360375_175072_178590) and NODE_2_length_567955_cov_523.335866_20561_21733 and NODE_2_length_567955_cov_523.335866_21757_22659
2. 2-oxobutanoate:ferredoxin 2-oxidoreductase (CoA-propionylating) (rxn05940_c0), EC 1.2.7.7
   CoA + 2-Oxobutyrate + 2 Oxidizedferredoxin => CO2 + H+ + Propionyl-CoA + 2 Reducedferredoxin  (cytosol)
   Genes: (NODE_1_length_816679_cov_539.332728_41152_37604 or NODE_4_length_266613_cov_517.360375_175072_178590) and NODE_2_length_567955_cov_523.335866_21835_22665 and NODE_2_length_567955_cov_523.335866_20561_21733 and NODE_3_length_287758_cov_510.490171_68494_69537 and NODE_3_length_287758_cov_510.490171_69567_70295

pyruvate fermentation to acetone
1. pyruvate ferredoxin oxidoreductase (rxn05938_c0), EC 1.2.7.1
   CO2 + H+ + Acetyl-CoA + 2 Reducedferredoxin <=> Pyruvate + CoA + 2 Oxidizedferredoxin  (cytosol)
   Genes: (NODE_1_length_816679_cov_539.332728_41152_37604 or NODE_4_length_266613_cov_517.360375_175072_178590) and NODE_2_length_567955_cov_523.335866_20561_21733 and NODE_2_length_567955_cov_523.335866_21757_22659
2. 2-oxobutanoate:ferredoxin 2-oxidoreductase (CoA-propionylating) (rxn05940_c0), EC 1.2.7.7
   CoA + 2-Oxobutyrate + 2 Oxidizedferredoxin => CO2 + H+ + Propionyl-CoA + 2 Reducedferredoxin  (cytosol)
   Genes: (NODE_1_length_816679_cov_539.332728_41152_37604 or NODE_4_length_266613_cov_517.360375_175072_178590) and NODE_2_length_567955_cov_523.335866_21835_22665 and NODE_2_length_567955_cov_523.335866_20561_21733 and NODE_3_length_287758_cov_510.490171_68494_69537 and NODE_3_length_287758_cov_510.490171_69567_70295

pyruvate fermentation to hexanol (engineered)
1. pyruvate ferredoxin oxidoreductase (rxn05938_c0), EC 1.2.7.1
   CO2 + H+ + Acetyl-CoA + 2 Reducedferredoxin <=> Pyruvate + CoA + 2 Oxidizedferredoxin  (cytosol)
   Genes: (NODE_1_length_816679_cov_539.332728_41152_37604 or NODE_4_length_266613_cov_517.360375_175072_178590) and NODE_2_length_567955_cov_523.335866_20561_21733 and NODE_2_length_567955_cov_523.335866_21757_22659
2. 2-oxobutanoate:ferredoxin 2-oxidoreductase (CoA-propionylating) (rxn05940_c0), EC 1.2.7.7
   CoA + 2-Oxobutyrate + 2 Oxidizedferredoxin => CO2 + H+ + Propionyl-CoA + 2 Reducedferredoxin  (cytosol)
   Genes: (NODE_1_length_816679_cov_539.332728_41152_37604 or NODE_4_length_266613_cov_517.360375_175072_178590) and NODE_2_length_567955_cov_523.335866_21835_22665 and NODE_2_length_567955_cov_523.335866_20561_21733 and NODE_3_length_287758_cov_510.490171_68494_69537 and NODE_3_length_287758_cov_510.490171_69567_70295

isopropanol biosynthesis (engineered)
1. pyruvate ferredoxin oxidoreductase (rxn05938_c0), EC 1.2.7.1
   CO2 + H+ + Acetyl-CoA + 2 Reducedferredoxin <=> Pyruvate + CoA + 2 Oxidizedferredoxin  (cytosol)
   Genes: (NODE_1_length_816679_cov_539.332728_41152_37604 or NODE_4_length_266613_cov_517.360375_175072_178590) and NODE_2_length_567955_cov_523.335866_20561_21733 and NODE_2_length_567955_cov_523.335866_21757_22659
2. 2-oxobutanoate:ferredoxin 2-oxidoreductase (CoA-propionylating) (rxn05940_c0), EC 1.2.7.7
   CoA + 2-Oxobutyrate + 2 Oxidizedferredoxin => CO2 + H+ + Propionyl-CoA + 2 Reducedferredoxin  (cytosol)
   Genes: (NODE_1_length_816679_cov_539.332728_41152_37604 or NODE_4_length_266613_cov_517.360375_175072_178590) and NODE_2_length_567955_cov_523.335866_21835_22665 and NODE_2_length_567955_cov_523.335866_20561_21733 and NODE_3_length_287758_cov_510.490171_68494_69537 and NODE_3_length_287758_cov_510.490171_69567_70295

PWY-8189
1. pyruvate ferredoxin oxidoreductase (rxn05938_c0), EC 1.2.7.1
   CO2 + H+ + Acetyl-CoA + 2 Reducedferredoxin <=> Pyruvate + CoA + 2 Oxidizedferredoxin  (cytosol)
   Genes: (NODE_1_length_816679_cov_539.332728_41152_37604 or NODE_4_length_266613_cov_517.360375_175072_178590) and NODE_2_length_567955_cov_523.335866_20561_21733 and NODE_2_length_567955_cov_523.335866_21757_22659
2. 2-oxobutanoate:ferredoxin 2-oxidoreductase (CoA-propionylating) (rxn05940_c0), EC 1.2.7.7
   CoA + 2-Oxobutyrate + 2 Oxidizedferredoxin => CO2 + H+ + Propionyl-CoA + 2 Reducedferredoxin  (cytosol)
   Genes: (NODE_1_length_816679_cov_539.332728_41152_37604 or NODE_4_length_266613_cov_517.360375_175072_178590) and NODE_2_length_567955_cov_523.335866_21835_22665 and NODE_2_length_567955_cov_523.335866_20561_21733 and NODE_3_length_287758_cov_510.490171_68494_69537 and NODE_3_length_287758_cov_510.490171_69567_70295

PYR-ACCOA-FROX
1. pyruvate ferredoxin oxidoreductase (rxn05938_c0), EC 1.2.7.1
   CO2 + H+ + Acetyl-CoA + 2 Reducedferredoxin <=> Pyruvate + CoA + 2 Oxidizedferredoxin  (cytosol)
   Genes: (NODE_1_length_816679_cov_539.332728_41152_37604 or NODE_4_length_266613_cov_517.360375_175072_178590) and NODE_2_length_567955_cov_523.335866_20561_21733 and NODE_2_length_567955_cov_523.335866_21757_22659

2-oxobutanoate degradation II
1. 2-oxobutanoate:ferredoxin 2-oxidoreductase (CoA-propionylating) (rxn05940_c0), EC 1.2.7.7
   CoA + 2-Oxobutyrate + 2 Oxidizedferredoxin => CO2 + H+ + Propionyl-CoA + 2 Reducedferredoxin  (cytosol)
   Genes: (NODE_1_length_816679_cov_539.332728_41152_37604 or NODE_4_length_266613_cov_517.360375_175072_178590) and NODE_2_length_567955_cov_523.335866_21835_22665 and NODE_2_length_567955_cov_523.335866_20561_21733 and NODE_3_length_287758_cov_510.490171_68494_69537 and NODE_3_length_287758_cov_510.490171_69567_70295

arachidonate biosynthesis I (6-desaturase, lower eukaryotes)
1. Acyl-CoA:1-acyl-sn-glycero-3-phosphocholine O-acyltransferase (rxn05968_c0), EC 2.3.1.23
   2-Lysolecithin + Acyl-CoA => H+ + CoA + Lecithin  (cytosol)
   Genes: NODE_1_length_816679_cov_539.332728_238885_237887
2. Acyl-CoA:1-alkyl-sn-glycero-3-phosphocholine O-acyltransferase (rxn06379_c0), EC 2.3.1.23
   Acyl-CoA + 1-Alkyl-sn-glycero-3-phosphocholine => H+ + CoA + 1-Radyl-2-acyl-sn-glycero-3-phosphocholine  (cytosol)
   Genes: NODE_1_length_816679_cov_539.332728_238885_237887

dimorphecolate biosynthesis
1. Acyl-CoA:1-acyl-sn-glycero-3-phosphocholine O-acyltransferase (rxn05968_c0), EC 2.3.1.23
   2-Lysolecithin + Acyl-CoA => H+ + CoA + Lecithin  (cytosol)
   Genes: NODE_1_length_816679_cov_539.332728_238885_237887
2. Acyl-CoA:1-alkyl-sn-glycero-3-phosphocholine O-acyltransferase (rxn06379_c0), EC 2.3.1.23
   Acyl-CoA + 1-Alkyl-sn-glycero-3-phosphocholine => H+ + CoA + 1-Radyl-2-acyl-sn-glycero-3-phosphocholine  (cytosol)
   Genes: NODE_1_length_816679_cov_539.332728_238885_237887

linoleate biosynthesis I (plants)
1. Acyl-CoA:1-acyl-sn-glycero-3-phosphocholine O-acyltransferase (rxn05968_c0), EC 2.3.1.23
   2-Lysolecithin + Acyl-CoA => H+ + CoA + Lecithin  (cytosol)
   Genes: NODE_1_length_816679_cov_539.332728_238885_237887
2. Acyl-CoA:1-alkyl-sn-glycero-3-phosphocholine O-acyltransferase (rxn06379_c0), EC 2.3.1.23
   Acyl-CoA + 1-Alkyl-sn-glycero-3-phosphocholine => H+ + CoA + 1-Radyl-2-acyl-sn-glycero-3-phosphocholine  (cytosol)
   Genes: NODE_1_length_816679_cov_539.332728_238885_237887

hydroxylated fatty acid biosynthesis (plants)
1. Acyl-CoA:1-acyl-sn-glycero-3-phosphocholine O-acyltransferase (rxn05968_c0), EC 2.3.1.23
   2-Lysolecithin + Acyl-CoA => H+ + CoA + Lecithin  (cytosol)
   Genes: NODE_1_length_816679_cov_539.332728_238885_237887
2. Acyl-CoA:1-alkyl-sn-glycero-3-phosphocholine O-acyltransferase (rxn06379_c0), EC 2.3.1.23
   Acyl-CoA + 1-Alkyl-sn-glycero-3-phosphocholine => H+ + CoA + 1-Radyl-2-acyl-sn-glycero-3-phosphocholine  (cytosol)
   Genes: NODE_1_length_816679_cov_539.332728_238885_237887

phosphatidylcholine acyl editing
1. Acyl-CoA:1-acyl-sn-glycero-3-phosphocholine O-acyltransferase (rxn05968_c0), EC 2.3.1.23
   2-Lysolecithin + Acyl-CoA => H+ + CoA + Lecithin  (cytosol)
   Genes: NODE_1_length_816679_cov_539.332728_238885_237887
2. Acyl-CoA:1-alkyl-sn-glycero-3-phosphocholine O-acyltransferase (rxn06379_c0), EC 2.3.1.23
   Acyl-CoA + 1-Alkyl-sn-glycero-3-phosphocholine => H+ + CoA + 1-Radyl-2-acyl-sn-glycero-3-phosphocholine  (cytosol)
   Genes: NODE_1_length_816679_cov_539.332728_238885_237887

icosapentaenoate biosynthesis I (lower eukaryotes)
1. Acyl-CoA:1-acyl-sn-glycero-3-phosphocholine O-acyltransferase (rxn05968_c0), EC 2.3.1.23
   2-Lysolecithin + Acyl-CoA => H+ + CoA + Lecithin  (cytosol)
   Genes: NODE_1_length_816679_cov_539.332728_238885_237887
2. Acyl-CoA:1-alkyl-sn-glycero-3-phosphocholine O-acyltransferase (rxn06379_c0), EC 2.3.1.23
   Acyl-CoA + 1-Alkyl-sn-glycero-3-phosphocholine => H+ + CoA + 1-Radyl-2-acyl-sn-glycero-3-phosphocholine  (cytosol)
   Genes: NODE_1_length_816679_cov_539.332728_238885_237887

docosahexaenoate biosynthesis I (lower eukaryotes)
1. Acyl-CoA:1-acyl-sn-glycero-3-phosphocholine O-acyltransferase (rxn05968_c0), EC 2.3.1.23
   2-Lysolecithin + Acyl-CoA => H+ + CoA + Lecithin  (cytosol)
   Genes: NODE_1_length_816679_cov_539.332728_238885_237887
2. Acyl-CoA:1-alkyl-sn-glycero-3-phosphocholine O-acyltransferase (rxn06379_c0), EC 2.3.1.23
   Acyl-CoA + 1-Alkyl-sn-glycero-3-phosphocholine => H+ + CoA + 1-Radyl-2-acyl-sn-glycero-3-phosphocholine  (cytosol)
   Genes: NODE_1_length_816679_cov_539.332728_238885_237887

phospholipid remodeling (phosphatidylethanolamine, yeast)
1. Acyl-CoA:1-acyl-sn-glycero-3-phosphocholine O-acyltransferase (rxn05968_c0), EC 2.3.1.23
   2-Lysolecithin + Acyl-CoA => H+ + CoA + Lecithin  (cytosol)
   Genes: NODE_1_length_816679_cov_539.332728_238885_237887
2. Acyl-CoA:1-alkyl-sn-glycero-3-phosphocholine O-acyltransferase (rxn06379_c0), EC 2.3.1.23
   Acyl-CoA + 1-Alkyl-sn-glycero-3-phosphocholine => H+ + CoA + 1-Radyl-2-acyl-sn-glycero-3-phosphocholine  (cytosol)
   Genes: NODE_1_length_816679_cov_539.332728_238885_237887

phosphatidylcholine biosynthesis VII
1. Acyl-CoA:1-acyl-sn-glycero-3-phosphocholine O-acyltransferase (rxn05968_c0), EC 2.3.1.23
   2-Lysolecithin + Acyl-CoA => H+ + CoA + Lecithin  (cytosol)
   Genes: NODE_1_length_816679_cov_539.332728_238885_237887
2. Acyl-CoA:1-alkyl-sn-glycero-3-phosphocholine O-acyltransferase (rxn06379_c0), EC 2.3.1.23
   Acyl-CoA + 1-Alkyl-sn-glycero-3-phosphocholine => H+ + CoA + 1-Radyl-2-acyl-sn-glycero-3-phosphocholine  (cytosol)
   Genes: NODE_1_length_816679_cov_539.332728_238885_237887

ricinoleate biosynthesis
1. Acyl-CoA:1-acyl-sn-glycero-3-phosphocholine O-acyltransferase (rxn05968_c0), EC 2.3.1.23
   2-Lysolecithin + Acyl-CoA => H+ + CoA + Lecithin  (cytosol)
   Genes: NODE_1_length_816679_cov_539.332728_238885_237887
2. Acyl-CoA:1-alkyl-sn-glycero-3-phosphocholine O-acyltransferase (rxn06379_c0), EC 2.3.1.23
   Acyl-CoA + 1-Alkyl-sn-glycero-3-phosphocholine => H+ + CoA + 1-Radyl-2-acyl-sn-glycero-3-phosphocholine  (cytosol)
   Genes: NODE_1_length_816679_cov_539.332728_238885_237887

NADH to cytochrome bo oxidase electron transfer II
1. NADH:ubiquinone oxidoreductase (rxn06108_c0), EC 7.1.1.2, 1.6.5.3
   H+ + NADH + Q => NAD + QH2  (cytosol)
   Genes: NODE_2_length_567955_cov_523.335866_264376_266148 and (NODE_3_length_287758_cov_510.490171_149496_150536 or NODE_4_length_266613_cov_517.360375_17037_18656) and NODE_4_length_266613_cov_517.360375_11713_13764 and NODE_4_length_266613_cov_517.360375_15559_16971

nitrate reduction VIIIb (dissimilatory)
1. NADH:ubiquinone oxidoreductase (rxn06108_c0), EC 7.1.1.2, 1.6.5.3
   H+ + NADH + Q => NAD + QH2  (cytosol)
   Genes: NODE_2_length_567955_cov_523.335866_264376_266148 and (NODE_3_length_287758_cov_510.490171_149496_150536 or NODE_4_length_266613_cov_517.360375_17037_18656) and NODE_4_length_266613_cov_517.360375_11713_13764 and NODE_4_length_266613_cov_517.360375_15559_16971

aerobic respiration II (cytochrome c) (yeast)
1. NADH:ubiquinone oxidoreductase (rxn06108_c0), EC 7.1.1.2, 1.6.5.3
   H+ + NADH + Q => NAD + QH2  (cytosol)
   Genes: NODE_2_length_567955_cov_523.335866_264376_266148 and (NODE_3_length_287758_cov_510.490171_149496_150536 or NODE_4_length_266613_cov_517.360375_17037_18656) and NODE_4_length_266613_cov_517.360375_11713_13764 and NODE_4_length_266613_cov_517.360375_15559_16971

menaquinol-4 biosynthesis II
1. NADH:ubiquinone oxidoreductase (rxn06108_c0), EC 7.1.1.2, 1.6.5.3
   H+ + NADH + Q => NAD + QH2  (cytosol)
   Genes: NODE_2_length_567955_cov_523.335866_264376_266148 and (NODE_3_length_287758_cov_510.490171_149496_150536 or NODE_4_length_266613_cov_517.360375_17037_18656) and NODE_4_length_266613_cov_517.360375_11713_13764 and NODE_4_length_266613_cov_517.360375_15559_16971

L-selenocysteine biosynthesis I (bacteria)
1. L-Serine:tRNA(Ser) ligase (AMP-forming) (rxn06446_c0), EC 6.1.1.11
   ATP + L-Serine + tRNA(Ser) <=> 2 H+ + AMP + PPi + L-Seryl-tRNA(Ser)  (cytosol)
   Genes: NODE_1_length_816679_cov_539.332728_627059_628321

L-selenocysteine biosynthesis II (archaea and eukaryotes)
1. L-Serine:tRNA(Ser) ligase (AMP-forming) (rxn06446_c0), EC 6.1.1.11
   ATP + L-Serine + tRNA(Ser) <=> 2 H+ + AMP + PPi + L-Seryl-tRNA(Ser)  (cytosol)
   Genes: NODE_1_length_816679_cov_539.332728_627059_628321

queuosine biosynthesis
1. tRNA-guanine:queuine tRNA-ribosyltransferase (rxn06485_c0), EC 2.4.2.29
   Base Q + tRNA guanine <=> H+ + Guanine + tRNA queuine  (cytosol)
   Genes: NODE_4_length_266613_cov_517.360375_96834_97928

queuosine biosynthesis III (queuosine salvage)
1. tRNA-guanine:queuine tRNA-ribosyltransferase (rxn06485_c0), EC 2.4.2.29
   Base Q + tRNA guanine <=> H+ + Guanine + tRNA queuine  (cytosol)
   Genes: NODE_4_length_266613_cov_517.360375_96834_97928

mRNA capping I
1. GTP:mRNA guanylyltransferase (rxn06499_c0), EC 2.7.7.50
   GTP + (5')ppPur-mRNA <=> H+ + PPi + G(5')pppR-RNA  (cytosol)
   Genes: NODE_3_length_287758_cov_510.490171_198724_196475 or NODE_3_length_287758_cov_510.490171_168424_170301
2. S-Adenosyl-L-methionine:mRNA (guanine-N7-)-methyltransferase (rxn06490_c0), EC 2.1.1.56
   S-Adenosyl-L-methionine + G(5')pppR-RNA <=> S-Adenosyl-homocysteine + m7G(5')pppR-RNA  (cytosol)
   Genes: NODE_3_length_287758_cov_510.490171_198724_196475 or NODE_3_length_287758_cov_510.490171_168424_170301

acyl-[acyl-carrier protein] thioesterase pathway
1. Dodecanoyl-[acyl-carrier-protein] hydrolase (rxn06556_c0), EC 3.1.2.21
   H2O + Dodecanoyl-ACP => H+ + ACP + ddca  (cytosol)
   Genes: NODE_3_length_287758_cov_510.490171_198724_196475

oleate biosynthesis I (plants)
1. Dodecanoyl-[acyl-carrier-protein] hydrolase (rxn06556_c0), EC 3.1.2.21
   H2O + Dodecanoyl-ACP => H+ + ACP + ddca  (cytosol)
   Genes: NODE_3_length_287758_cov_510.490171_198724_196475

palmitoleate biosynthesis II (plants and bacteria)
1. Dodecanoyl-[acyl-carrier-protein] hydrolase (rxn06556_c0), EC 3.1.2.21
   H2O + Dodecanoyl-ACP => H+ + ACP + ddca  (cytosol)
   Genes: NODE_3_length_287758_cov_510.490171_198724_196475

bacterial bioluminescence
1. Dodecanoyl-[acyl-carrier-protein] hydrolase (rxn06556_c0), EC 3.1.2.21
   H2O + Dodecanoyl-ACP => H+ + ACP + ddca  (cytosol)
   Genes: NODE_3_length_287758_cov_510.490171_198724_196475

mycobacterial sulfolipid biosynthesis
1. Dodecanoyl-[acyl-carrier-protein] hydrolase (rxn06556_c0), EC 3.1.2.21
   H2O + Dodecanoyl-ACP => H+ + ACP + ddca  (cytosol)
   Genes: NODE_3_length_287758_cov_510.490171_198724_196475

pyrimidine deoxyribonucleotide phosphorylation
1. ATP:deoxynucleoside-phosphate phosphotransferase (rxn06630_c0), EC 2.7.4.25, 2.7.4.14, 2.7.4.13
   ATP + Deoxynucleoside phosphate <=> ADP + Deoxynucleoside diphosphate  (cytosol)
   Genes: NODE_5_length_122310_cov_510.707076_82331_81684

methanogenesis from H2 and CO2
1. hydrogen:N5,N10-methenyltetraydromethanopterin oxidoreductase (rxn06696_c0), EC 1.12.98.2
   H2 + 5,10-Methenyltetrahydromethanopterin <=> H+ + 5,10-Methylenetetrahydromethanopterin  (cytosol)
   Genes: NODE_2_length_567955_cov_523.335866_179892_180818

reductive acetyl coenzyme A pathway II (autotrophic methanogens)
1. hydrogen:N5,N10-methenyltetraydromethanopterin oxidoreductase (rxn06696_c0), EC 1.12.98.2
   H2 + 5,10-Methenyltetrahydromethanopterin <=> H+ + 5,10-Methylenetetrahydromethanopterin  (cytosol)
   Genes: NODE_2_length_567955_cov_523.335866_179892_180818

diacylglycerol and triacylglycerol biosynthesis
1. Phospholipid:1,2-diacyl-sn-glycerol O-acyltransferase (rxn06901_c0), EC 2.3.1.158
   1,2-Diacyl-sn-glycerol + Phospholipid <=> Triglyceride + Lysophospholipid  (cytosol)
   Genes: NODE_7_length_7061_cov_500.285796_5072_3690

tetrapyrrole biosynthesis I (from glutamate)
1. L-Glutamate:tRNA(Glu) ligase (AMP-forming) (rxn06937_c0), EC 6.1.1.24
   ATP + L-Glutamate + tRNA-Glu => H+ + AMP + PPi + L-Glutamyl-tRNA-Glu  (cytosol)
   Genes: NODE_1_length_816679_cov_539.332728_200656_196925 or NODE_2_length_567955_cov_523.335866_229881_228391

polymyxin resistance
1. rxn07474 (rxn07474_c0), EC 2.6.1.92, 2.6.1.87
   L-Glutamate + UDP-L-Ara4O <=> 2-Oxoglutarate + UDP-L-Ara4N  (cytosol)
   Genes: NODE_3_length_287758_cov_510.490171_6415_5171
2. UDP-4-deoxy-4-formamido-L-arabinose:undecaprenyl-phosphate 4-deoxy-4-formamido-L-arabinosyltransferase (rxn07476_c0), EC 2.4.2.53, 2.7.8.30
   H+ + Undecaprenylphosphate + UDP-L-Ara4FN <=> UDP + Undecaprenyl phosphate alpha-L-Ara4FN  (cytosol)
   Genes: NODE_5_length_122310_cov_510.707076_112869_112201

succinate to cytochrome bd oxidase electron transfer
1. cytochrome oxidase bd (ubiquinol-8: 2 protons) (periplasm) (rxn08288_c0), EC 7.1.1.7, 1.10.3.14
   2 H+ [cytosol] + 0.5 O2 [cytosol] + Ubiquinol-8 [cytosol] => H2O [cytosol] + 2 H+ [extracellular space] + Ubiquinone-8 [cytosol]
   Genes: NODE_4_length_266613_cov_517.360375_211202_212539 and NODE_4_length_266613_cov_517.360375_212581_213597
2. ubiquinol oxidase (rxn12494_c0), EC 7.1.1.7, 1.10.3.14
   4 H+ [cytosol] + O2 [cytosol] + 2 Ubiquinol-8 [cytosol] => 2 H2O [cytosol] + 4 H+ [extracellular space] + 2 Ubiquinone-8 [cytosol]
   Genes: NODE_4_length_266613_cov_517.360375_211202_212539 and NODE_4_length_266613_cov_517.360375_212581_213597

pyruvate to cytochrome bd oxidase electron transfer
1. cytochrome oxidase bd (ubiquinol-8: 2 protons) (periplasm) (rxn08288_c0), EC 7.1.1.7, 1.10.3.14
   2 H+ [cytosol] + 0.5 O2 [cytosol] + Ubiquinol-8 [cytosol] => H2O [cytosol] + 2 H+ [extracellular space] + Ubiquinone-8 [cytosol]
   Genes: NODE_4_length_266613_cov_517.360375_211202_212539 and NODE_4_length_266613_cov_517.360375_212581_213597
2. ubiquinol oxidase (rxn12494_c0), EC 7.1.1.7, 1.10.3.14
   4 H+ [cytosol] + O2 [cytosol] + 2 Ubiquinol-8 [cytosol] => 2 H2O [cytosol] + 4 H+ [extracellular space] + 2 Ubiquinone-8 [cytosol]
   Genes: NODE_4_length_266613_cov_517.360375_211202_212539 and NODE_4_length_266613_cov_517.360375_212581_213597

D-galacturonate degradation I
1. D-4-Hydroxy-2-oxoglutarate glyoxylate-lyase (rxn15044_c0), EC 4.1.1.112, 4.1.1.3, 7.2.4.2
   (2R)-2-hydroxy-4-oxopentanedioate <=> Pyruvate + Glyoxalate  (cytosol)
   Genes: NODE_2_length_567955_cov_523.335866_91433_93217

trans-4-hydroxy-L-proline degradation I
1. L-erythro-4-Hydroxyglutamate:2-oxoglutarate aminotransferase (rxn15507_c0), EC 2.6.1.1
   2-Oxoglutarate + (2S,4R)-2-amino-4-hydroxypentanedioate <=> L-Glutamate + (2R)-2-hydroxy-4-oxopentanedioate  (cytosol)
   Genes: NODE_1_length_816679_cov_539.332728_268530_267397
2. D-4-Hydroxy-2-oxoglutarate glyoxylate-lyase (rxn15044_c0), EC 4.1.1.112, 4.1.1.3, 7.2.4.2
   (2R)-2-hydroxy-4-oxopentanedioate <=> Pyruvate + Glyoxalate  (cytosol)
   Genes: NODE_2_length_567955_cov_523.335866_91433_93217

D-fructuronate degradation
1. D-4-Hydroxy-2-oxoglutarate glyoxylate-lyase (rxn15044_c0), EC 4.1.1.112, 4.1.1.3, 7.2.4.2
   (2R)-2-hydroxy-4-oxopentanedioate <=> Pyruvate + Glyoxalate  (cytosol)
   Genes: NODE_2_length_567955_cov_523.335866_91433_93217

D-glucosaminate degradation
1. D-4-Hydroxy-2-oxoglutarate glyoxylate-lyase (rxn15044_c0), EC 4.1.1.112, 4.1.1.3, 7.2.4.2
   (2R)-2-hydroxy-4-oxopentanedioate <=> Pyruvate + Glyoxalate  (cytosol)
   Genes: NODE_2_length_567955_cov_523.335866_91433_93217

conversion of succinate to propanoate
1. methylmalonyl-CoA carboxy-lyase (rxn15539_c0), EC 4.1.1.9
   H+ + L-methylmalonyl-CoA => CO2 + Propionyl-CoA  (cytosol)
   Genes: NODE_2_length_567955_cov_523.335866_91418_93265 or NODE_3_length_287758_cov_510.490171_36394_37629

L-methionine salvage from L-homocysteine
1. 5-methyltetrahydropteroyltri-L-glutamate:L-selenohomocysteine Se-methyltransferase (rxn16206_c0), EC 2.1.1.14
   5-Methyltetrahydropteroyltri-L-glutamate + Selenohomocysteine <=> Tetrahydropteroyltri-L-glutamate + Selenomethionine  (cytosol)

dimethyl sulfoxide degradation
1. RXN-9739 (rxn25797_c0), EC 1.6.98.-
   H+ + NADH + DMSO => H2O + NAD + Methyl sulfide  (cytosol)
   Genes: NODE_1_length_816679_cov_539.332728_117887_116556 and (NODE_1_length_816679_cov_539.332728_116523_115909 or NODE_1_length_816679_cov_539.332728_115789_115175)

[2Fe-2S] iron-sulfur cluster biosynthesis
1. RXN-9787 (rxn25837_c0), EC 2.8.1.7
   L-Cysteine + a [ThiI sulfur-carrier protein]-L-cysteine => L-Alanine + a ThiI persulfide  (cytosol)
   Genes: NODE_1_length_816679_cov_539.332728_706132_707292 or NODE_5_length_122310_cov_510.707076_71073_69925
2. RXN-9788 (rxn25838_c0), EC 2.8.1.7
   2 Reducedferredoxin + a ThiI persulfide + Adenylated-ThiS-Proteins => AMP + 2 Oxidizedferredoxin + a [ThiI sulfur-carrier protein]-L-cysteine + C-terminal Gly-NH-CH(2)-C(O)SH residue  (cytosol)
   Genes: NODE_1_length_816679_cov_539.332728_706132_707292 or NODE_5_length_122310_cov_510.707076_71073_69925

bis(guanylyl molybdopterin) cofactor sulfurylation
1. RXN-9787 (rxn25837_c0), EC 2.8.1.7
   L-Cysteine + a [ThiI sulfur-carrier protein]-L-cysteine => L-Alanine + a ThiI persulfide  (cytosol)
   Genes: NODE_1_length_816679_cov_539.332728_706132_707292 or NODE_5_length_122310_cov_510.707076_71073_69925
2. RXN-9788 (rxn25838_c0), EC 2.8.1.7
   2 Reducedferredoxin + a ThiI persulfide + Adenylated-ThiS-Proteins => AMP + 2 Oxidizedferredoxin + a [ThiI sulfur-carrier protein]-L-cysteine + C-terminal Gly-NH-CH(2)-C(O)SH residue  (cytosol)
   Genes: NODE_1_length_816679_cov_539.332728_706132_707292 or NODE_5_length_122310_cov_510.707076_71073_69925

cytidylyl molybdenum cofactor sulfurylation
1. RXN-9787 (rxn25837_c0), EC 2.8.1.7
   L-Cysteine + a [ThiI sulfur-carrier protein]-L-cysteine => L-Alanine + a ThiI persulfide  (cytosol)
   Genes: NODE_1_length_816679_cov_539.332728_706132_707292 or NODE_5_length_122310_cov_510.707076_71073_69925
2. RXN-9788 (rxn25838_c0), EC 2.8.1.7
   2 Reducedferredoxin + a ThiI persulfide + Adenylated-ThiS-Proteins => AMP + 2 Oxidizedferredoxin + a [ThiI sulfur-carrier protein]-L-cysteine + C-terminal Gly-NH-CH(2)-C(O)SH residue  (cytosol)
   Genes: NODE_1_length_816679_cov_539.332728_706132_707292 or NODE_5_length_122310_cov_510.707076_71073_69925

5,6-dimethylbenzimidazole biosynthesis II (anaerobic)
1. 5-hydroxybenzimidazole synthase (rxn41668_c0), EC 4.1.99.23
   NADH + S-Adenosyl-L-methionine + AIR => H+ + Phosphate + NAD + Formate + NH3 + L-Methionine + 5'-Deoxyadenosine + 5-hydroxybenzimidazole  (cytosol)
   Genes: NODE_4_length_266613_cov_517.360375_245960_247252

PWY-8095
1. 5-hydroxybenzimidazole synthase (rxn41668_c0), EC 4.1.99.23
   NADH + S-Adenosyl-L-methionine + AIR => H+ + Phosphate + NAD + Formate + NH3 + L-Methionine + 5'-Deoxyadenosine + 5-hydroxybenzimidazole  (cytosol)
   Genes: NODE_4_length_266613_cov_517.360375_245960_247252

PWY-8096
1. 5-hydroxybenzimidazole synthase (rxn41668_c0), EC 4.1.99.23
   NADH + S-Adenosyl-L-methionine + AIR => H+ + Phosphate + NAD + Formate + NH3 + L-Methionine + 5'-Deoxyadenosine + 5-hydroxybenzimidazole  (cytosol)
   Genes: NODE_4_length_266613_cov_517.360375_245960_247252

PWY-8097
1. 5-hydroxybenzimidazole synthase (rxn41668_c0), EC 4.1.99.23
   NADH + S-Adenosyl-L-methionine + AIR => H+ + Phosphate + NAD + Formate + NH3 + L-Methionine + 5'-Deoxyadenosine + 5-hydroxybenzimidazole  (cytosol)
   Genes: NODE_4_length_266613_cov_517.360375_245960_247252

NADP-RED-FD-NADH
1. Coupled NADP reduction via ferredoxin and NADH (Nfn) (rxn90018_c0), EC 1.6.1.4
   H+ + NADH + 2 NADP + 2 Reducedferredoxin => NAD + 2 NADPH + 2 Oxidizedferredoxin  (cytosol)
   Genes: NODE_1_length_816679_cov_539.332728_158495_157641